Metabolic pathways - Pectobacterium aquaticum (part 7 of 9)
KEGG pathway paqu01100
Organism: Pectobacterium aquaticum (Prokaryotes > Bacteria > Enterobacteria > Pectobacterium)
Genes are placed on KEGG's reference pathway by orthology. The organism may not use every step.

## Further reactions
(9Z,12Z,15Z)-Octadecatrienoic acid <=> Phosphatidylcholine. Phosphatidylcholine + H2O <=> 2-Acyl-sn-glycero-3-phosphocholine + (9Z,12Z,15Z)-Octadecatrienoic acid (R07860, EC 3.1.1.32). Catalysed by phospholipase A1/A2: pldA.
D-Phenylalanine <=> Phenylpyruvate. D-Phenylalanine + H2O + Quinone <=> Phenylpyruvate + Ammonia + Hydroquinone (R01374, EC 1.4.5.1). Catalysed by D-amino-acid dehydrogenase: DMB82_0011220.
D-Phenylalanine <=> Phenylpyruvate. D-Phenylalanine + 2-Oxoglutarate <=> Phenylpyruvate + D-Glutamate (R01582, EC 2.6.1.21). Catalysed by D-alanine transaminase: DMB82_0006970.
L-Phenylalanine <=> 2-Phenylacetamide. L-Phenylalanine + Oxygen <=> 2-Phenylacetamide + CO2 (R00698, EC 1.11.1.21). Catalysed by catalase-peroxidase: katG (DMB82_0009610).
Mandelonitrile <=> Prunasin. Prunasin + H2O <=> Mandelonitrile + D-Glucose (R02558, EC 3.2.1.21). Catalysed by beta-glucosidase: bglX (DMB82_0012575).
Prunasin <=> Amygdalin. Prunasin + D-Glucose <=> Amygdalin + H2O (R02985, EC 3.2.1.21). Catalysed by beta-glucosidase: bglX.
Quercetin <=> Isoquercitrin. Isoquercitrin + H2O <=> Quercetin + beta-D-Glucose (R13065, EC 3.2.1.21). Catalysed by beta-glucosidase: bglX.
4-Coumaryl alcohol <=> p-Hydroxyphenyl lignin (R04007, EC 1.11.1.21). Catalysed by catalase-peroxidase: katG.
Coniferyl alcohol <=> Guaiacyl lignin (R02596, EC 1.11.1.21). Catalysed by catalase-peroxidase: katG.
Sinapyl alcohol <=> Syringyl lignin (R03919, EC 1.11.1.21). Catalysed by catalase-peroxidase: katG.
Itaconate <=> Itaconyl-CoA. ATP + Itaconate + CoA <=> ADP + Orthophosphate + Itaconyl-CoA (R02404, EC 6.2.1.5). Catalysed by succinyl-CoA synthetase alpha subunit: sucD; succinyl-CoA synthetase beta subunit: sucC.
Glycerone phosphate <=> Methylglyoxal. Glycerone phosphate <=> Methylglyoxal + Orthophosphate (R01016, EC 4.2.3.3). Catalysed by methylglyoxal synthase: DMB82_0008330.
2-Deoxy-5-keto-D-gluconic acid 6-phosphate <=> 2-Deoxy-5-keto-D-gluconic acid. 2-Deoxy-5-keto-D-gluconic acid + ATP <=> 2-Deoxy-5-keto-D-gluconic acid 6-phosphate + ADP (R05661, EC 2.7.1.92). Catalysed by 5-dehydro-2-deoxygluconokinase: iolC (DMB82_0013655).
D-Ribulose 5-phosphate <=> D-Ribulose. ATP + D-Ribulose <=> ADP + D-Ribulose 5-phosphate (R01526, EC 2.7.1.16). Catalysed by L-ribulokinase: DMB82_0010865.
GTP <=> GMP. GTP + H2O <=> GMP + Diphosphate (R00426, EC 3.6.1.9). Catalysed by nucleoside triphosphate diphosphatase: mazG.
GTP <=> Guanosine 3'-diphosphate 5'-triphosphate. ATP + GTP <=> AMP + Guanosine 3'-diphosphate 5'-triphosphate (R00429, EC 2.7.6.5). Catalysed by GTP pyrophosphokinase: relA (DMB82_0004490); GTP diphosphokinase / guanosine-3',5'-bis(diphosphate) 3'-diphosphatase: spoT (DMB82_0020150).
Guanosine 3'-diphosphate 5'-triphosphate <=> Guanosine 3',5'-bis(diphosphate). Guanosine 3'-diphosphate 5'-triphosphate + H2O <=> Guanosine 3',5'-bis(diphosphate) + Orthophosphate (R03409, EC 3.6.1.11, 3.6.1.40). Catalysed by exopolyphosphatase / guanosine-5'-triphosphate,3'-diphosphate pyrophosphatase: ppx (DMB82_0006820), ppx (DMB82_0019270).
Guanosine 3',5'-bis(diphosphate) <=> GDP. Guanosine 3',5'-bis(diphosphate) + H2O <=> GDP + Diphosphate (R00336, EC 3.1.7.2). Catalysed by GTP diphosphokinase / guanosine-3',5'-bis(diphosphate) 3'-diphosphatase: spoT.
GDP <=> GTP. GTP + Pyruvate <=> GDP + Phosphoenolpyruvate (R00430, EC 2.7.1.40). Catalysed by pyruvate kinase: pykF, pyk.
GTP <=> 3',5'-Cyclic GMP. GTP <=> 3',5'-Cyclic GMP + Diphosphate (R00434, EC 4.6.1.1). Catalysed by adenylate cyclase, class 1: DMB82_0019120; adenylate cyclase, class 2: cyaB (DMB82_0012625).
Guanine <=> GMP. GMP + Diphosphate <=> Guanine + 5-Phospho-alpha-D-ribose 1-diphosphate (R01229, EC 2.4.2.22, 2.4.2.8). Catalysed by hypoxanthine phosphoribosyltransferase: hpt (DMB82_0005655); xanthine phosphoribosyltransferase: gpt (DMB82_0004950).
Xanthine <=> Xanthosine 5'-phosphate. Xanthosine 5'-phosphate + Diphosphate <=> Xanthine + 5-Phospho-alpha-D-ribose 1-diphosphate (R02142, EC 2.4.2.22, 2.4.2.8). Catalysed by hypoxanthine phosphoribosyltransferase: hpt; xanthine phosphoribosyltransferase: gpt.
Xanthosine 5'-phosphate <=> Xanthosine. Xanthosine 5'-phosphate + H2O <=> Xanthosine + Orthophosphate (R02719, EC 3.1.3.5). Catalysed by 5'-nucleotidase: DMB82_0016045; 5'-nucleotidase / UDP-sugar diphosphatase: ushA.
Xanthosine <=> Xanthine. Xanthosine + Orthophosphate <=> Xanthine + alpha-D-Ribose 1-phosphate (R02297, EC 2.4.2.1). Catalysed by purine-nucleoside phosphorylase: deoD; purine/pyrimidine-nucleoside phosphorylase: ppnP.
dGTP <=> dGMP. dGTP + H2O <=> dGMP + Diphosphate (R01855, EC 3.6.1.-). Catalysed by XTP/dITP diphosphohydrolase: DMB82_0004210.
dGTP <=> Deoxyguanosine. dGTP + H2O <=> Deoxyguanosine + Triphosphate (R01856, EC 3.1.5.1). Catalysed by dGTPase: dgt (DMB82_0005760).
Deoxyguanosine <=> dGMP. dGMP + H2O <=> Deoxyguanosine + Orthophosphate (R01968, EC 3.1.3.5, 3.1.3.89). Catalysed by 5'-nucleotidase: DMB82_0016045; 5'-deoxynucleotidase: yfbR (DMB82_0007410); 5'-nucleotidase / UDP-sugar diphosphatase: ushA.
Deoxyguanosine <=> Guanine. Deoxyguanosine + Orthophosphate <=> Guanine + 2-Deoxy-D-ribose 1-phosphate (R01969, EC 2.4.2.1). Catalysed by purine-nucleoside phosphorylase: deoD.
GTP <=> dGTP. GTP + Formate <=> dGTP + CO2 + H2O (R11633, EC 1.1.98.6). Catalysed by ribonucleoside-triphosphate reductase (formate): nrdD (DMB82_0001815).
Dihydrofolate <=> Folate. Dihydrofolate + NAD+ <=> Folate + NADH + H+ (R02235, EC 1.5.1.3). Catalysed by dihydrofolate reductase: folA.
Folate <=> Tetrahydrofolate. Tetrahydrofolate + 2 NAD+ <=> Folate + 2 NADH + 2 H+ (R00937, EC 1.5.1.3). Catalysed by dihydrofolate reductase: folA.
Tetrahydrofolate <=> 10-Formyltetrahydrofolate. 10-Formyltetrahydrofolate + H2O <=> Formate + Tetrahydrofolate (R00944, EC 3.5.1.10). Catalysed by formyltetrahydrofolate deformylase: purU (DMB82_0011115).
Folinic acid <=> 5,10-Methenyltetrahydrofolate. ATP + Folinic acid + H+ <=> ADP + Orthophosphate + 5,10-Methenyltetrahydrofolate (R02301, EC 6.3.3.2). Catalysed by 5-formyltetrahydrofolate cyclo-ligase: DMB82_0002725.
Tetrahydrofolate <=> 10-Formyltetrahydrofolate. L-Methionyl-tRNA + 10-Formyltetrahydrofolate <=> Tetrahydrofolate + N-Formylmethionyl-tRNA (R03940, EC 2.1.2.9). Catalysed by methionyl-tRNA formyltransferase: fmt (DMB82_0018240).
Tetrahydrofolate <=> 5,10-Methenyltetrahydrofolate. 5'-Phosphoribosylglycinamide + 5,10-Methenyltetrahydrofolate + H2O <=> 5'-Phosphoribosyl-N-formylglycinamide + Tetrahydrofolate (R04326, EC 2.1.2.2). Catalysed by phosphoribosylglycinamide formyltransferase 1: purN.
Folate <=> Tetrahydrofolate. Tetrahydrofolate + 2 NADP+ <=> Folate + 2 NADPH + 2 H+ (R00940, EC 1.5.1.3). Catalysed by dihydrofolate reductase: folA.
Dihydrofolate <=> Folate. Dihydrofolate + NADP+ <=> Folate + NADPH + H+ (R02236, EC 1.5.1.3). Catalysed by dihydrofolate reductase: folA.
L-Methionine <=> Methanethiol. O-Acetyl-L-homoserine + Methanethiol <=> L-Methionine + Acetate (R00651, EC 2.5.1.49). Catalysed by O-acetylhomoserine (thiol)-lyase: DMB82_0004165.
Thiosulfate <=> Sulfite. Thiosulfate + Cyanide ion <=> Sulfite + Thiocyanate (R01931, EC 2.8.1.1). Catalysed by thiosulfate/3-mercaptopyruvate sulfurtransferase: sseA; thiosulfate sulfurtransferase: glpE (DMB82_0018925).
P1,P4-Bis(5'-adenosyl)tetraphosphate <=> ADP. P1,P4-Bis(5'-adenosyl)tetraphosphate + H2O <=> 2 ADP (R00125, EC 3.6.1.41). Catalysed by bis(5'-nucleosyl)-tetraphosphatase (symmetrical): apaH (DMB82_0017380).
AMP <=> Adenine. AMP + H2O <=> Adenine + D-Ribose 5-phosphate (R00182, EC 3.2.2.4). Catalysed by AMP nucleosidase: DMB82_0013350; pyrimidine/purine-5'-nucleotide nucleosidase: ppnN (DMB82_0015790).
Adenosine <=> Adenine. Adenosine + Orthophosphate <=> Adenine + alpha-D-Ribose 1-phosphate (R01561, EC 2.4.2.1). Catalysed by purine-nucleoside phosphorylase: deoD; purine-nucleoside/S-methyl-5'-thioadenosine phosphorylase / adenosine deaminase: pgeF; purine/pyrimidine-nucleoside phosphorylase: ppnP.
AMP <=> Adenine. AMP + Diphosphate <=> Adenine + 5-Phospho-alpha-D-ribose 1-diphosphate (R00190, EC 2.4.2.7). Catalysed by adenine phosphoribosyltransferase: apt (DMB82_0014980).
ATP <=> AMP. ATP + H2O <=> AMP + Diphosphate (R00087, EC 3.6.1.9). Catalysed by nucleoside triphosphate diphosphatase: mazG.
ATP <=> 3',5'-Cyclic AMP. ATP <=> 3',5'-Cyclic AMP + Diphosphate (R00089, EC 4.6.1.1). Catalysed by adenylate cyclase, class 1: DMB82_0019120; adenylate cyclase, class 2: cyaB.
3',5'-Cyclic AMP <=> AMP. 3',5'-Cyclic AMP + H2O <=> AMP (R00191, EC 3.1.4.53). Catalysed by 3',5'-cyclic-AMP phosphodiesterase: DMB82_0000850, cpdA (DMB82_0001595), DMB82_0003830.
dATP <=> dADP. dATP + Pyruvate <=> dADP + Phosphoenolpyruvate (R01138, EC 2.7.1.40). Catalysed by pyruvate kinase: pykF, pyk.
dADP <=> dAMP. ATP + dAMP <=> ADP + dADP (R01547, EC 2.7.4.3). Catalysed by adenylate kinase: adk.
dAMP <=> Deoxyadenosine. dAMP + H2O <=> Deoxyadenosine + Orthophosphate (R02088, EC 3.1.3.5, 3.1.3.89). Catalysed by 5'-nucleotidase: DMB82_0016045; 5'-deoxynucleotidase: yfbR; 5'-nucleotidase / UDP-sugar diphosphatase: ushA.
Deoxyadenosine <=> Deoxyinosine. Deoxyadenosine + H2O <=> Deoxyinosine + Ammonia (R02556, EC 3.5.4.4). Catalysed by adenosine deaminase: add.
Deoxyadenosine <=> Adenine. Deoxyadenosine + Orthophosphate <=> Adenine + 2-Deoxy-D-ribose 1-phosphate (R02557, EC 2.4.2.1). Catalysed by purine-nucleoside phosphorylase: deoD.
ATP <=> dATP. ATP + Formate <=> dATP + CO2 + H2O (R11634, EC 1.1.98.6). Catalysed by ribonucleoside-triphosphate reductase (formate): nrdD.
L-Methionine <=> L-Methionine S-oxide. L-Methionine + Thioredoxin disulfide + H2O <=> L-Methionine S-oxide + Thioredoxin (R02025, EC 1.8.4.14). Catalysed by L-methionine (R)-S-oxide reductase: DMB82_0011715.
Cob(I)yrinate a,c diamide <=> Adenosyl cobyrinate a,c diamide. Cob(I)yrinate a,c diamide + ATP <=> Adenosyl cobyrinate a,c diamide + Triphosphate (R05220, EC 2.5.1.17). Catalysed by cob(I)alamin adenosyltransferase: cobO.
1-(5'-Phosphoribosyl)-5-amino-4-imidazolecarboxamide <=> 5-Amino-4-imidazolecarboxyamide. 1-(5'-Phosphoribosyl)-5-amino-4-imidazolecarboxamide + Diphosphate <=> 5-Amino-4-imidazolecarboxyamide + 5-Phospho-alpha-D-ribose 1-diphosphate (R04378, EC 2.4.2.7). Catalysed by adenine phosphoribosyltransferase: apt.
Hypoxanthine <=> Deoxyinosine. Deoxyinosine + Orthophosphate <=> Hypoxanthine + 2-Deoxy-D-ribose 1-phosphate (R02748, EC 2.4.2.1). Catalysed by purine-nucleoside phosphorylase: deoD.
IMP <=> Hypoxanthine. IMP + Diphosphate <=> Hypoxanthine + 5-Phospho-alpha-D-ribose 1-diphosphate (R01132, EC 2.4.2.8). Catalysed by hypoxanthine phosphoribosyltransferase: hpt.
IMP <=> GMP. IMP + Ammonia + NADP+ <=> GMP + NADPH + H+ (R01134, EC 1.7.1.7). Catalysed by GMP reductase: DMB82_0017095.
Dimethylallyl diphosphate <=> tRNA containing 6-isopentenyladenosine. Dimethylallyl diphosphate + tRNA adenine <=> Diphosphate + tRNA containing 6-isopentenyladenosine (R01122, EC 2.5.1.75). Catalysed by tRNA dimethylallyltransferase: miaA (DMB82_0017790).
3-Methyl-2-oxobutanoic acid <=> L-Valine. L-Valine + Pyruvate <=> 3-Methyl-2-oxobutanoic acid + L-Alanine (R01215, EC 2.6.1.66). Catalysed by valine--pyruvate aminotransferase: DMB82_0000280; alanine-synthesizing transaminase: DMB82_0007415.
2-Oxobutanoate <=> Propanoyl-CoA. 2-Oxobutanoate + CoA <=> Propanoyl-CoA + Formate (R06987, EC 2.3.1.54). Catalysed by formate C-acetyltransferase: pflB.
alpha-D-Glucose <=> D-Fructose (R00878, EC 5.3.1.5). Catalysed by xylose isomerase: xylA (DMB82_0019915).
D-Fructose <=> D-Fructose 6-phosphate. ATP + D-Fructose <=> ADP + D-Fructose 6-phosphate (R00760, EC 2.7.1.4). Catalysed by fructokinase: DMB82_0001715, DMB82_0016905.
D-Fructose 1-phosphate <=> Glycerone phosphate. D-Fructose 1-phosphate <=> Glycerone phosphate + D-Glyceraldehyde (R02568, EC 4.1.2.13). Catalysed by fructose-bisphosphate aldolase, class II: fbaA.
D-Fructose 1-phosphate <=> D-Fructose 1,6-bisphosphate. ATP + D-Fructose 1-phosphate <=> ADP + D-Fructose 1,6-bisphosphate (R13203, EC 2.7.1.56). Catalysed by 1-phosphofructokinase: fruK (DMB82_0008560).
D-Mannose <=> D-Mannose 6-phosphate. Protein N(pi)-phospho-L-histidine + D-Mannose <=> Protein histidine + D-Mannose 6-phosphate (R02630, EC 2.7.1.191). Catalysed by mannose PTS system EIIAB component: manX (DMB82_0011380); mannose PTS system EIIC component: DMB82_0011385; mannose PTS system EIID component: DMB82_0011390.
D-Fructose <=> D-Fructose 1-phosphate. Protein N(pi)-phospho-L-histidine + D-Fructose <=> Protein histidine + D-Fructose 1-phosphate (R03232, EC 2.7.1.202). Catalysed by fructose PTS system EIIBC or EIIC component: fruA (DMB82_0008565).
alpha-D-Glucose <=> beta-D-Glucose (R01602, EC 5.1.3.3). Catalysed by aldose 1-epimerase: galM.
beta-D-Glucose <=> beta-D-Glucose 6-phosphate. ATP + beta-D-Glucose <=> ADP + beta-D-Glucose 6-phosphate (R01600, EC 2.7.1.2). Catalysed by glucokinase: glk.
alpha-D-Glucose 6-phosphate <=> alpha-D-Glucose. Protein N(pi)-phospho-L-histidine + D-Glucose <=> Protein histidine + alpha-D-Glucose 6-phosphate (R02738, EC 2.7.1.199). Catalysed by sugar PTS system EIIA component: crr (DMB82_0016335); glucose PTS system EIICB or EIICBA component: ptsG (DMB82_0012050); maltose/glucose PTS system EIICB component: DMB82_0006185, DMB82_0007585.
CTP <=> CMP. CTP + H2O <=> CMP + Diphosphate (R00515, EC 3.6.1.9, 3.6.1.-). Catalysed by nucleoside triphosphate diphosphatase: mazG; nucleoside triphosphate pyrophosphatase: DMB82_0001290.
CMP <=> Cytosine. CMP + H2O <=> Cytosine + D-Ribose 5-phosphate (R00510, EC 3.2.2.10). Catalysed by pyrimidine/purine-5'-nucleotide nucleosidase: ppnN.
CMP <=> Cytidine. CMP + H2O <=> Cytidine + Orthophosphate (R00511, EC 3.1.3.5). Catalysed by 5'-nucleotidase: DMB82_0016045; 5'-nucleotidase / UDP-sugar diphosphatase: ushA.
Cytidine <=> Uridine. Cytidine + H2O <=> Uridine + Ammonia (R01878, EC 3.5.4.5). Catalysed by cytidine deaminase: cdd (DMB82_0012740).
Cytidine <=> Cytosine. Cytidine + Orthophosphate <=> Cytosine + alpha-D-Ribose 1-phosphate (R02296, EC 2.4.2.2). Catalysed by purine/pyrimidine-nucleoside phosphorylase: ppnP.
CMP <=> Cytidine. ATP + Cytidine <=> ADP + CMP (R00513, EC 2.7.1.48). Catalysed by uridine kinase: udk (DMB82_0013940).
CMP <=> Cytidine. UTP + Cytidine <=> UDP + CMP (R00516). Catalysed by uridine kinase: udk.
CMP <=> Cytidine. GTP + Cytidine <=> GDP + CMP (R00517, EC 2.7.1.48). Catalysed by uridine kinase: udk.
CMP <=> Cytidine. dATP + Cytidine <=> dADP + CMP (R01548). Catalysed by uridine kinase: udk.
CMP <=> Cytidine. dGTP + Cytidine <=> dGDP + CMP (R02091). Catalysed by uridine kinase: udk.
CMP <=> Cytidine. dCTP + Cytidine <=> dCDP + CMP (R02371). Catalysed by uridine kinase: udk.
CMP <=> Cytidine. dUTP + Cytidine <=> dUDP + CMP (R02372). Catalysed by uridine kinase: udk.
CDP <=> CMP. ATP + CMP <=> ADP + CDP (R00512, EC 2.7.4.25). Catalysed by CMP/dCMP kinase: cmk (DMB82_0008940).
dCTP <=> dUTP. dCTP + H2O <=> dUTP + Ammonia (R02325, EC 3.5.4.13). Catalysed by dCTP deaminase: dcd (DMB82_0013935).
dUDP <=> dUMP. ATP + dUMP <=> ADP + dUDP (R02098, EC 2.7.4.9). Catalysed by dTMP kinase: tmk.
dUTP <=> UTP. UTP + Formate <=> dUTP + CO2 + H2O (R11635, EC 1.1.98.6). Catalysed by ribonucleoside-triphosphate reductase (formate): nrdD.
CTP <=> dCTP. CTP + Formate <=> dCTP + CO2 + H2O (R11636, EC 1.1.98.6). Catalysed by ribonucleoside-triphosphate reductase (formate): nrdD.
D-Lysine <=> 6-Amino-2-oxohexanoate. D-Lysine + 2-Oxo acid <=> 6-Amino-2-oxohexanoate + D-Amino acid (R02851, EC 2.6.1.21). Catalysed by D-alanine transaminase: DMB82_0006970.
L-Serine <=> Dehydroalanine. L-Serine <=> Dehydroalanine + H2O (R00590, EC 4.3.1.17). Catalysed by L-serine dehydratase: DMB82_0006860, DMB82_0011370.
L-Serine <=> L-Cysteine. L-Serine + Hydrogen sulfide <=> L-Cysteine + H2O (R00891, EC 4.2.1.22). Catalysed by cystathionine beta-synthase: DMB82_0018760.
L-Serine <=> 5,10-Methylenetetrahydromethanopterin. L-Serine + 5,6,7,8-Tetrahydromethanopterin <=> 5,10-Methylenetetrahydromethanopterin + Glycine + H2O (R09099, EC 2.1.2.1). Catalysed by glycine hydroxymethyltransferase: DMB82_0006060.
D-Glycerate <=> 2-Hydroxy-3-oxopropanoate. D-Glycerate + NAD+ <=> 2-Hydroxy-3-oxopropanoate + NADH + H+ (R01745, EC 1.1.1.60). Catalysed by 2-hydroxy-3-oxopropionate reductase: garR (DMB82_0004470).
D-Glycerate <=> 2-Hydroxy-3-oxopropanoate. D-Glycerate + NADP+ <=> 2-Hydroxy-3-oxopropanoate + NADPH + H+ (R01747, EC 1.1.1.60). Catalysed by 2-hydroxy-3-oxopropionate reductase: garR.
Chitobiose <=> N-Acetyl-D-glucosamine. Chitobiose + H2O <=> 2 N-Acetyl-D-glucosamine (R00022, EC 3.2.1.52). Catalysed by beta-N-acetylhexosaminidase: nagZ (DMB82_0012025).
Uroporphyrinogen I <=> Coproporphyrinogen I. Uroporphyrinogen I <=> Coproporphyrinogen I + 4 CO2 (R04972, EC 4.1.1.37). Catalysed by uroporphyrinogen decarboxylase: hemE.
Heme <=> Heme O. Heme + H2O + trans,trans-Farnesyl diphosphate <=> Heme O + Diphosphate (R07411, EC 2.5.1.141). Catalysed by heme o synthase: cyoE (DMB82_0015165).
Hydroxyproline <=> L-1-Pyrroline-3-hydroxy-5-carboxylate. Hydroxyproline + NAD+ <=> L-1-Pyrroline-3-hydroxy-5-carboxylate + NADH + H+ (R03291, EC 1.5.1.2). Catalysed by pyrroline-5-carboxylate reductase: proC.
Hydroxyproline <=> L-1-Pyrroline-3-hydroxy-5-carboxylate. Hydroxyproline + NADP+ <=> L-1-Pyrroline-3-hydroxy-5-carboxylate + NADPH + H+ (R03293, EC 1.5.1.2). Catalysed by pyrroline-5-carboxylate reductase: proC.
alpha-D-Ribose 1-phosphate <=> D-Ribose 5-phosphate (R01057, EC 5.4.2.2, 5.4.2.7). Catalysed by phosphoglucomutase: pgm; phosphopentomutase: deoB (DMB82_0003695).
UMP <=> UTP. UTP + H2O <=> UMP + Diphosphate (R00662, EC 3.6.1.9, 3.6.1.-). Catalysed by nucleoside triphosphate diphosphatase: mazG; nucleoside triphosphate pyrophosphatase: DMB82_0001290; UTP pyrophosphatase: DMB82_0016760.
UMP <=> Uridine. UMP + H2O <=> Uridine + Orthophosphate (R00963, EC 3.1.3.5). Catalysed by 5'-nucleotidase: DMB82_0016045; 5'-nucleotidase / UDP-sugar diphosphatase: ushA.
UMP <=> Uracil. UMP + Diphosphate <=> Uracil + 5-Phospho-alpha-D-ribose 1-diphosphate (R00966, EC 2.4.2.9). Catalysed by uracil phosphoribosyltransferase: upp (DMB82_0014745).
UMP <=> Uridine. UTP + Uridine <=> UDP + UMP (R00967). Catalysed by uridine kinase: udk.
UMP <=> Uridine. GTP + Uridine <=> GDP + UMP (R00968, EC 2.7.1.48). Catalysed by uridine kinase: udk.
UMP <=> Uridine. ITP + Uridine <=> IDP + UMP (R00970). Catalysed by uridine kinase: udk.
UMP <=> Uridine. dGTP + Uridine <=> dGDP + UMP (R01880). Catalysed by uridine kinase: udk.
UMP <=> Uridine. dTTP + Uridine <=> dTDP + UMP (R02097). Catalysed by uridine kinase: udk.
UMP <=> Uridine. dCTP + Uridine <=> dCDP + UMP (R02327). Catalysed by uridine kinase: udk.
UMP <=> Uridine. dUTP + Uridine <=> dUDP + UMP (R02332). Catalysed by uridine kinase: udk.
UMP <=> Uracil. UMP + H2O <=> Uracil + D-Ribose 5-phosphate (R12955, EC 3.2.2.10). Catalysed by pyrimidine/purine-5'-nucleotide nucleosidase: ppnN.
Riboflavin <=> FMN. FMN + H2O <=> Riboflavin + Orthophosphate (R00548, EC 3.1.3.102, 3.1.3.2). Catalysed by 4-phytase / acid phosphatase: DMB82_0019175; acid phosphatase (class B): DMB82_0002035; FMN hydrolase / 5-amino-6-(5-phospho-D-ribitylamino)uracil phosphatase: yigB.
Thiamin diphosphate <=> Thiamin monophosphate. Thiamin diphosphate + H2O <=> Thiamin monophosphate + Orthophosphate (R00615, EC 3.6.1.-). Catalysed by ribosome biogenesis GTPase / thiamine phosphate phosphatase: rsgA.
Thiamin diphosphate <=> Thiamin triphosphate. Thiamin diphosphate + ADP <=> Thiamin triphosphate + AMP (R11319, EC 2.7.4.3). Catalysed by adenylate kinase: adk.
Inositol 1-phosphate <=> myo-Inositol. Inositol 1-phosphate + H2O <=> myo-Inositol + Orthophosphate (R01185, EC 3.1.3.25). Catalysed by myo-inositol-1(or 4)-monophosphatase: suhB.
myo-Inositol <=> 2,4,6/3,5-Pentahydroxycyclohexanone. myo-Inositol + NAD+ <=> 2,4,6/3,5-Pentahydroxycyclohexanone + NADH + H+ (R01183, EC 1.1.1.18). Catalysed by myo-inositol 2-dehydrogenase / D-chiro-inositol 1-dehydrogenase: iolG (DMB82_0013680).
2,4,6/3,5-Pentahydroxycyclohexanone <=> 3D-3,5/4-Trihydroxycyclohexane-1,2-dione. 2,4,6/3,5-Pentahydroxycyclohexanone <=> 3D-3,5/4-Trihydroxycyclohexane-1,2-dione + H2O (R02782, EC 4.2.1.44). Catalysed by inosose dehydratase: iolE (DMB82_0013650).
3D-3,5/4-Trihydroxycyclohexane-1,2-dione <=> 5-Deoxy-D-glucuronate. 3D-3,5/4-Trihydroxycyclohexane-1,2-dione + H2O <=> 5-Deoxy-D-glucuronate (R08603, EC 3.7.1.22). Catalysed by 3D-(3,5/4)-trihydroxycyclohexane-1,2-dione acylhydrolase (decyclizing): iolD (DMB82_0013685).
5-Deoxy-D-glucuronate <=> 2-Deoxy-5-keto-D-gluconic acid (R08503, EC 5.3.1.30). Catalysed by 5-deoxy-glucuronate isomerase: iolB (DMB82_0013645).
Menaquinone <=> Menaquinol. Menaquinone + H+ + NADH <=> Menaquinol + NAD+ (R02964, EC 1.6.5.2). Catalysed by NAD(P)H dehydrogenase (quinone): DMB82_0004330; NAD(P)H dehydrogenase (quinone): DMB82_0020685.
4-Hydroxybenzaldehyde <=> 4-Cresol. 4-Cresol + 4 Oxidized azurin + H2O <=> 4-Hydroxybenzaldehyde + 4 Reduced azurin + 4 H+ (R02675, EC 1.17.9.1). Catalysed by 4-cresol dehydrogenase (hydroxylating) flavoprotein subunit: DMB82_0012910.
2-Polyprenyl-6-methoxyphenol <=> 2-Polyprenyl-6-methoxy-1,4-benzoquinone. 2-Polyprenyl-6-methoxyphenol + Oxygen <=> 2-Polyprenyl-6-methoxy-1,4-benzoquinone + H2O (R08773, EC 1.14.13.-). Catalysed by 2-octaprenyl-6-methoxyphenol hydroxylase: ubiH.
2-Polyprenyl-6-methoxy-1,4-benzoquinone <=> 2-Polyprenyl-3-methyl-6-methoxy-1,4-benzoquinone. 2-Polyprenyl-6-methoxy-1,4-benzoquinone + S-Adenosyl-L-methionine <=> 2-Polyprenyl-3-methyl-6-methoxy-1,4-benzoquinone + S-Adenosyl-L-homocysteine (R08774). Catalysed by demethylmenaquinone methyltransferase / 2-methoxy-6-polyprenyl-1,4-benzoquinol methylase: ubiE.
2-Polyprenyl-3-methyl-6-methoxy-1,4-benzoquinone <=> 2-Polyprenyl-3-methyl-5-hydroxy-6-methoxy-1,4-benzoquinone. 2-Polyprenyl-3-methyl-6-methoxy-1,4-benzoquinone + Reduced acceptor + Oxygen <=> 2-Polyprenyl-3-methyl-5-hydroxy-6-methoxy-1,4-benzoquinone + Acceptor + H2O (R08775, EC 1.14.13.-). Catalysed by 3-demethoxyubiquinol 3-hydroxylase: ubiF.
Links Ubiquinol and Ubiquinone. 2 Ubiquinol + Oxygen + 4 H+ <=> 2 Ubiquinone + 2 H2O + 4 H+ (R11325, EC 7.1.1.7). Catalysed by cytochrome bd ubiquinol oxidase subunit I: cydA (DMB82_0007605), cydA (DMB82_0014220); cytochrome bd ubiquinol oxidase subunit II: cydB (DMB82_0007600), cydB (DMB82_0014215).
Links Ubiquinol and Ubiquinone. 2 Ubiquinol + Oxygen + 8 H+ <=> 2 Ubiquinone + 2 H2O + 8 H+ (R11335, EC 7.1.1.3). Catalysed by cytochrome o ubiquinol oxidase subunit II: cyoA (DMB82_0015145); cytochrome o ubiquinol oxidase subunit I: cyoB (DMB82_0015150).
L-Homocysteine <=> L-Methionine. S-Methyl-L-methionine + L-Homocysteine <=> 2 L-Methionine (R11063, EC 2.1.1.10). Catalysed by homocysteine S-methyltransferase: mmuM (DMB82_0012630).
meso-2,6-Diaminoheptanedioate <=> UDP-N-acetylmuramoyl-L-alanyl-gamma-D-glutamyl-meso-2,6-diaminopimelate. ATP + UDP-N-acetylmuramoyl-L-alanyl-D-glutamate + meso-2,6-Diaminoheptanedioate <=> ADP + Orthophosphate + UDP-N-acetylmuramoyl-L-alanyl-gamma-D-glutamyl-meso-2,6-diaminopimelate (R02788, EC 6.3.2.13). Catalysed by UDP-N-acetylmuramoyl-L-alanyl-D-glutamate--2,6-diaminopimelate ligase: murE (DMB82_0017190).
UDP-N-acetylmuramoyl-L-alanyl-gamma-D-glutamyl-meso-2,6-diaminopimelate <=> UDP-N-acetylmuramoyl-L-alanyl-D-glutamyl-6-carboxy-L-lysyl-D-alanyl-D-alanine. ATP + UDP-N-acetylmuramoyl-L-alanyl-gamma-D-glutamyl-meso-2,6-diaminopimelate + D-Alanyl-D-alanine <=> ADP + Orthophosphate + UDP-N-acetylmuramoyl-L-alanyl-D-glutamyl-6-carboxy-L-lysyl-D-alanyl-D-alanine (R04617, EC 6.3.2.10). Catalysed by UDP-N-acetylmuramoyl-tripeptide--D-alanyl-D-alanine ligase: murF (DMB82_0017185).
UDP-N-acetylmuramoyl-L-alanyl-D-glutamyl-6-carboxy-L-lysyl-D-alanyl-D-alanine <=> Undecaprenyl-diphospho-N-acetylmuramoyl-L-alanyl-D-glutamyl-meso-2,6-diaminopimeloyl-D-alanyl-D-alanine. UDP-N-acetylmuramoyl-L-alanyl-D-glutamyl-6-carboxy-L-lysyl-D-alanyl-D-alanine + di-trans,poly-cis-Undecaprenyl phosphate <=> UMP + Undecaprenyl-diphospho-N-acetylmuramoyl-L-alanyl-D-glutamyl-meso-2,6-diaminopimeloyl-D-alanyl-D-alanine (R05630, EC 2.7.8.13). Catalysed by phospho-N-acetylmuramoyl-pentapeptide-transferase: mraY (DMB82_0017180).
Undecaprenyl-diphospho-N-acetylmuramoyl-L-alanyl-D-glutamyl-meso-2,6-diaminopimeloyl-D-alanyl-D-alanine <=> Undecaprenyl-diphospho-N-acetylmuramoyl-(N-acetylglucosamine)-L-alanyl-D-glutamyl-meso-2,6-diaminopimeloyl-D-alanyl-D-alanine. Undecaprenyl-diphospho-N-acetylmuramoyl-L-alanyl-D-glutamyl-meso-2,6-diaminopimeloyl-D-alanyl-D-alanine + UDP-N-acetyl-alpha-D-glucosamine <=> Undecaprenyl-diphospho-N-acetylmuramoyl-(N-acetylglucosamine)-L-alanyl-D-glutamyl-meso-2,6-diaminopimeloyl-D-alanyl-D-alanine + UDP (R05032, EC 2.4.1.227). Catalysed by UDP-N-acetylglucosamine--N-acetylmuramyl-(pentapeptide) pyrophosphoryl-undecaprenol N-acetylglucosamine transferase: murG (DMB82_0017165).
UDP-glucose <=> D-Glucose 1-phosphate. UDP-glucose + H2O <=> UMP + D-Glucose 1-phosphate (R00287, EC 3.6.1.9). Catalysed by nucleoside triphosphate diphosphatase: mazG.
Sucrose <=> D-Glucose + D-Fructose. Sucrose + H2O <=> D-Fructose + D-Glucose (R00801, EC 3.2.1.20, 3.2.1.26). Catalysed by alpha-glucosidase: DMB82_0009835; beta-fructofuranosidase: DMB82_0001700.
D-Glucose <=> Sucrose. D-Glucose + Levan <=> Sucrose + Levan (R05140, EC 2.4.1.10). Catalysed by levansucrase: DMB82_0000655.
alpha,alpha'-Trehalose 6-phosphate <=> D-Glucose. H2O + alpha,alpha'-Trehalose 6-phosphate <=> D-Glucose + D-Glucose 6-phosphate (R00837, EC 3.2.1.122). Catalysed by maltose-6'-phosphate glucosidase: DMB82_0006180.
Cellobiose <=> D-Glucose. Cellobiose + H2O <=> 2 D-Glucose (R00306, EC 3.2.1.21). Catalysed by beta-glucosidase: bglX.
Cellulose <=> Cellodextrin. Cellulose + H2O <=> Cellulose + Cellodextrin (R11307, EC 3.2.1.4). Catalysed by endoglucanase: DMB82_0009880.
Cellodextrin <=> Cellobiose. Cellodextrin + (n-2) H2O <=> (n-2) D-Glucose + Cellobiose (R02887, EC 3.2.1.21). Catalysed by beta-glucosidase: bglX.
Cellodextrin <=> Cellobiose (R11308, EC 3.2.1.4). Catalysed by endoglucanase: DMB82_0009880.
beta-D-Glucoside <=> D-Glucose. beta-D-Glucoside + H2O <=> D-Glucose + ROH (R03527, EC 3.2.1.21). Catalysed by beta-glucosidase: bglX.
D-Glucarate <=> 5-Dehydro-4-deoxy-D-glucarate. D-Glucarate <=> 5-Dehydro-4-deoxy-D-glucarate + H2O (R02752, EC 4.2.1.40). Catalysed by glucarate dehydratase: gudD (DMB82_0004460).
5-Dehydro-4-deoxy-D-glucarate <=> 2-Hydroxy-3-oxopropanoate. 5-Dehydro-4-deoxy-D-glucarate <=> Pyruvate + 2-Hydroxy-3-oxopropanoate (R02754, EC 4.1.2.20). Catalysed by 2-dehydro-3-deoxyglucarate aldolase: garL.
D-Glucarate <=> 2-Dehydro-3-deoxy-D-glucarate. D-Glucarate <=> 2-Dehydro-3-deoxy-D-glucarate + H2O (R08056, EC 4.2.1.40). Catalysed by glucarate dehydratase: gudD.
L-Gulonate <=> D-Fructuronate. L-Gulonate + NAD+ <=> D-Fructuronate + NADH + H+ (R10848, EC 1.1.1.380). Catalysed by L-gulonate 5-dehydrogenase: DMB82_0016155.
